Pathway: Quorum sensing - Leclercia sp. W6
KEGG pathway ley02024
Organism: Leclercia sp. W6 (Prokaryotes > Bacteria > Enterobacteria > Leclercia)
Genes are placed on KEGG's reference pathway by orthology. The organism may not use every step.
Class: Cellular Processes > Cellular community - prokaryotes

[Interactions and regulation (reference wiring, genes placed by orthology)]
DVA43_22095 [qseC] activates DVA43_11425 [kdpE] and DVA43_00400 [glrR] by phosphorylation.
DVA43_00400 [glrR] indirectly represses expression of DVA43_13065 [fusK] and DVA43_13060 [fusR].
qseE activates DVA43_00400 [glrR] by phosphorylation.
DVA43_23550 [luxS] is linked to R-THMF (relation type not given).
R-THMF is linked to DVA43_21125 [lsrR] (relation type not given).
DVA43_21125 [lsrR] represses expression of DVA43_21130 [lsrA], DVA43_21145 [lsrB], DVA43_21135 [lsrC], DVA43_21140 [lsrD], DVA43_21150 [lsrF], DVA43_21155 [lsrG], DVA43_21120 [lsrK] and DVA43_21125 [lsrR].
DVA43_13065 [fusK] activates DVA43_13060 [fusR] by phosphorylation.
DVA43_04855 [rpfF] is linked to DVA43_04860 [gmr] via cis-2-Dodecenoic acid.
DVA43_04860 [gmr] acts indirectly on DVA43_23865 [bapA].
DVA43_19910 [crp] induces expression of DVA43_16305 [zur].

[Genes]
DVA43_23550: S-ribosylhomocysteine lyase [K07173; EC 4.4.1.21]
DVA43_15695: RNA chaperone Hfq [K03666]
DVA43_04720: anthranilate synthase component 1 [K01657; EC 4.1.3.27]
DVA43_00140: 3-deoxy-7-phosphoheptulonate synthase AroF [K01626; EC 2.5.1.54]
DVA43_08140: 3-deoxy-7-phosphoheptulonate synthase AroH [K01626; EC 2.5.1.54]
DVA43_11195: 3-deoxy-7-phosphoheptulonate synthase AroG [K01626; EC 2.5.1.54]
DVA43_22095: two-component system sensor histidine kinase QseC [K07645; EC 2.7.13.3]
qseE (DVA43_00390): two component system sensor histidine kinase QseE/GlrK [K07711; EC 2.7.13.3]
DVA43_00400: two-component system response regulator GlrR [K07715]
DVA43_03485: flagellar transcriptional regulator FlhD [K02403]
DVA43_03490: flagellar transcriptional regulator FlhC [K02402]
DVA43_11425: two-component system response regulator KdpE [K07667]
DVA43_13065: MASE1 sensor histidine kinase [K20263; EC 2.7.13.3]
DVA43_13060: DNA-binding response regulator [K20264]
DVA43_03275: transcriptional regulator SdiA [K07782]
DVA43_21145: autoinducer 2 ABC transporter substrate-binding protein LsrB [K10555]
DVA43_21135: autoinducer 2 ABC transporter permease LsrC [K10556]
DVA43_21140: autoinducer 2 import system permease LsrD [K10557]
DVA43_21130: autoinducer 2 ABC transporter ATP-binding protein LsrA [K10558]
DVA43_21120: autoinducer-2 kinase [K11216; EC 2.7.1.189]
DVA43_21125: transcriptional regulator LsrR [K11531]
DVA43_21150: 3-hydroxy-5-phosphonooxypentane-2,4-dione thiolase [K08321; EC 2.3.1.245]
DVA43_21155: (4S)-4-hydroxy-5-phosphonooxypentane-2,3-dione isomerase [K11530; EC 5.3.1.32]
DVA43_05825: extracellular solute-binding protein [K02055]
DVA43_05840: ABC transporter permease [K02053]
DVA43_06185: ABC transporter permease subunit [K02053]
DVA43_05835: ABC transporter permease [K02054]
DVA43_05830: ABC transporter ATP-binding protein [K02052]
DVA43_03385: branched-chain amino acid ABC transporter substrate-binding protein [K01999]
DVA43_06200: branched-chain amino acid ABC transporter substrate-binding protein [K01999]
DVA43_19460: branched-chain amino acid ABC transporter substrate-binding protein [K01999]
livk (DVA43_19500): high-affinity branched-chain amino acid ABC transporter substrate-binding protein LivK [K01999]
DVA43_03380: branched-chain amino acid ABC transporter permease LivH [K01997]
DVA43_06220: branched-chain amino acid ABC transporter permease [K01997]
DVA43_19505: high-affinity branched-chain amino acid ABC transporter permease LivH [K01997]
DVA43_03375: high-affinity branched-chain amino acid ABC transporter permease LivM [K01998]
DVA43_06215: ABC transporter ATP-binding protein [K01998]
DVA43_19510: high-affinity branched-chain amino acid ABC transporter permease LivM [K01998]
DVA43_03370: ATP-binding cassette domain-containing protein [K01995]
DVA43_06210: ABC transporter ATP-binding protein [K01995]
DVA43_19515: ABC transporter ATP-binding protein [K01995]
DVA43_03365: ABC transporter ATP-binding protein [K01996]
DVA43_06205: ABC transporter ATP-binding protein [K01996]
DVA43_19520: high-affinity branched-chain amino acid ABC transporter ATP-binding protein LivF [K01996]
DVA43_03105: transcriptional regulator RcsA [K07781]
DVA43_04855: enoyl-CoA hydratase [K13816]
DVA43_04860: cyclic di-GMP phosphodiesterase [K14051; EC 3.1.4.52]
DVA43_23865: type I secretion C-terminal target domain-containing protein [K20276]
DVA43_04075: long-chain-fatty-acid--CoA ligase FadD [K01897; EC 6.2.1.3]
DVA43_19910: cAMP-activated global transcriptional regulator CRP [K10914]
DVA43_16305: transcriptional regulator Zur [K09823]
DVA43_12810: bifunctional diaminohydroxyphosphoribosylaminopyrimidine deaminase/5-amino-6-(5-phosphoribosylamino)uracil reductase RibD [K11752; EC 3.5.4.26, 1.1.1.193]
DVA43_05905: DMT family transporter [K09936]
DVA43_23810: DMT family transporter [K09936]
DVA43_23815: DMT family transporter [K09936]
DVA43_02255: multidrug resistance outer membrane protein MdtQ [K18139]
DVA43_05400: transporter [K18139]
DVA43_19235: TolC family protein [K18139]
DVA43_04610: oligopeptide ABC transporter substrate-binding protein OppA [K15580]
DVA43_04985: peptide ABC transporter substrate-binding protein [K15580]
DVA43_09775: oligopeptide ABC transporter substrate-binding protein OppA [K15580]
DVA43_04615: oligopeptide ABC transporter permease OppB [K15581]
DVA43_04620: oligopeptide ABC transporter permease OppC [K15582]
DVA43_04625: ABC transporter ATP-binding protein [K15583]
DVA43_04630: ABC transporter ATP-binding protein [K10823]
DVA43_02555: ABC transporter substrate-binding protein [K02035]
DVA43_06300: TIGR04028 family ABC transporter substrate-binding protein [K02035]
DVA43_02560: ABC transporter permease [K02033]
DVA43_06295: ABC transporter permease [K02033]
DVA43_02565: ABC transporter permease [K02034]
DVA43_06290: ABC transporter permease [K02034]
DVA43_02570: ABC transporter ATP-binding protein [K02031]
DVA43_06285: ABC transporter ATP-binding protein [K02031]
DVA43_02575: ABC transporter ATP-binding protein [K02032]
DVA43_17895: membrane protein insertase YidC [K03217]
DVA43_16615: protein translocase subunit SecE [K03073]
DVA43_20825: preprotein translocase subunit SecG [K03075]
DVA43_20175: preprotein translocase subunit SecY [K03076]
DVA43_12850: preprotein translocase subunit YajC [K03210]
DVA43_14005: preprotein translocase subunit SecA [K03070; EC 7.4.2.8]
DVA43_19440: signal recognition particle-docking protein FtsY [K03110]
DVA43_16965: protein-export chaperone SecB [K03071]
DVA43_24320: signal recognition particle protein [K03106; EC 3.6.5.4]
